blankName (saracardoso/Metabolic_Models): Aminoacyl-tRNA biosynthesis
Organism: Homo sapiens
20 reactions and 20 genes.

1. MAR05130, EC 6.1.1.1
   ATP + tRNA(tyr) + tyrosine => AMP + L-tyrosyl-tRNA(tyr) + PPi  (cytosol)
   Genes: YARS1
   KEGG R02918; MetaNetX MNXR105001

2. MAR05131, EC 6.1.1.7
   alanine + ATP + tRNA(ala) => AMP + L-alanyl-tRNA(ala) + PPi  (cytosol)
   Genes: AARS1
   KEGG R03038; MetaNetX MNXR107903

3. MAR05132, EC 6.1.1.19
   arginine + ATP + tRNA(arg) => AMP + L-arginyl-tRNA(arg) + PPi  (cytosol)
   Genes: RARS1
   KEGG R03646; MetaNetX MNXR95950

4. MAR05133, EC 6.1.1.22
   asparagine + ATP + tRNA(asn) => AMP + L-asparaginyl-tRNA(asn) + PPi  (cytosol)
   Genes: NARS1
   KEGG R03648; MetaNetX MNXR96064

5. MAR05134, EC 6.1.1.12
   aspartate + ATP + tRNA(asp) => AMP + L-aspartyl-tRNA(asp) + PPi  (cytosol)
   Genes: DARS1
   KEGG R05577; MetaNetX MNXR96101

6. MAR05135, EC 6.1.1.16
   ATP + cysteine + tRNA(cys) => AMP + L-cysteinyl-tRNA(cys) + PPi  (cytosol)
   Genes: CARS1
   KEGG R03650; MetaNetX MNXR97018

7. MAR05136, EC 6.1.1.18
   ATP + glutamine + tRNA(gln) => AMP + L-glutaminyl-tRNA(gln) + PPi  (cytosol)
   Genes: QARS1
   KEGG R03652; MetaNetX MNXR100257

8. MAR05137, EC 6.1.1.17
   ATP + glutamate + tRNA(glu) => AMP + L-glutamyl-tRNA(glu) + PPi  (cytosol)
   Genes: EPRS1
   KEGG R05578; MetaNetX MNXR100295

9. MAR05138, EC 6.1.1.14
   ATP + glycine + tRNA(gly) => AMP + glycyl-tRNA(gly) + PPi  (cytosol)
   Genes: GARS1
   Rhea 16014, 16013; KEGG R03654; MetaNetX MNXR100365

10. MAR05139, EC 6.1.1.21
   ATP + histidine + tRNA(his) => AMP + L-histidyl-tRNA(his) + PPi  (cytosol)
   Genes: HARS1
   KEGG R03655; MetaNetX MNXR100643

11. MAR05140, EC 6.1.1.5
   ATP + isoleucine + tRNA(ile) => AMP + L-isoleucyl-tRNA(ile) + PPi  (cytosol)
   Genes: IARS1
   KEGG R03656; MetaNetX MNXR100820

12. MAR05141, EC 6.1.1.4
   ATP + leucine + tRNA(leu) => AMP + L-leucyl-tRNA(leu) + PPi  (cytosol)
   Genes: LARS1
   KEGG R03657; MetaNetX MNXR101053

13. MAR05142, EC 6.1.1.6
   ATP + lysine + tRNA(lys) => AMP + L-lysyl-tRNA(lys) + PPi  (cytosol)
   Genes: KARS1
   KEGG R03658; MetaNetX MNXR101264

14. MAR05143, EC 6.1.1.10
   ATP + methionine + tRNA(met) => AMP + L-methionyl-tRNA(met) + PPi  (cytosol)
   Genes: MARS1
   KEGG R03659; MetaNetX MNXR101488

15. MAR05145, EC 6.1.1.20
   ATP + phenylalanine + tRNA(phe) => AMP + L-phenylalanyl-tRNA(phe) + PPi  (cytosol)
   Genes: FARSB and FARSA
   KEGG R03660; MetaNetX MNXR102634

16. MAR05146, EC 6.1.1.15
   ATP + proline + tRNA(pro) => AMP + L-prolyl-tRNA(pro) + PPi  (cytosol)
   Genes: EPRS1
   KEGG R03661; MetaNetX MNXR103208

17. MAR05147, EC 6.1.1.11
   ATP + serine + tRNA(ser) => AMP + L-seryl-tRNA(ser) + PPi  (cytosol)
   Genes: SARS1
   KEGG R03662; MetaNetX MNXR104350

18. MAR05148, EC 6.1.1.3
   ATP + threonine + tRNA(thr) => AMP + L-threonyl-tRNA(thr) + PPi  (cytosol)
   Genes: TARS1
   KEGG R03663; MetaNetX MNXR104848

19. MAR05149, EC 6.1.1.2
   ATP + tRNA(trp) + tryptophan => AMP + L-tryptophanyl-tRNA(trp) + PPi  (cytosol)
   Genes: WARS1
   KEGG R03664; MetaNetX MNXR104948

20. MAR05150, EC 6.1.1.9
   ATP + tRNA(val) + valine => AMP + L-valyl-tRNA(val) + PPi  (cytosol)
   Genes: VARS1
   KEGG R03665; MetaNetX MNXR105186